A KEGG organism pathway
Organism: Lysinibacillus sp. SGAir0095 (Prokaryotes > Bacteria > Bacilli > Lysinibacillus) (part 6 of 7)
The steps and any description are KEGG's general ones. This genome's genes are matched to them by orthology.

## Further reactions
Tetrahydrofolate <=> 5,10-Methenyltetrahydrofolate. 5'-Phosphoribosylglycinamide + 5,10-Methenyltetrahydrofolate + H2O <=> 5'-Phosphoribosyl-N-formylglycinamide + Tetrahydrofolate (R04326, EC 2.1.2.2). Catalysed by phosphoribosylglycinamide formyltransferase 1: C1N55_17830.
Folate <=> Tetrahydrofolate. Tetrahydrofolate + 2 NADP+ <=> Folate + 2 NADPH + 2 H+ (R00940, EC 1.5.1.3). Catalysed by dihydrofolate reductase: C1N55_09410.
Dihydrofolate <=> Folate. Dihydrofolate + NADP+ <=> Folate + NADPH + H+ (R02236, EC 1.5.1.3). Catalysed by dihydrofolate reductase: C1N55_09410.
L-Methionine <=> Methanethiol. O-Acetyl-L-homoserine + Methanethiol <=> L-Methionine + Acetate (R00651, EC 2.5.1.49). Catalysed by O-acetylhomoserine (thiol)-lyase: C1N55_01490.
Thiosulfate <=> Sulfite. Thiosulfate + Cyanide ion <=> Sulfite + Thiocyanate (R01931, EC 2.8.1.1). Catalysed by thiosulfate/3-mercaptopyruvate sulfurtransferase: C1N55_08555.
Adenosine <=> Adenine. Adenosine + H2O <=> Adenine + D-Ribose (R01245, EC 3.2.2.1). Catalysed by purine nucleosidase: C1N55_11155.
Adenosine <=> Adenine. Adenosine + Orthophosphate <=> Adenine + alpha-D-Ribose 1-phosphate (R01561, EC 2.4.2.1). Catalysed by purine-nucleoside phosphorylase: C1N55_00290, deoD; purine-nucleoside/S-methyl-5'-thioadenosine phosphorylase / adenosine deaminase: pgeF.
AMP <=> Adenine. AMP + Diphosphate <=> Adenine + 5-Phospho-alpha-D-ribose 1-diphosphate (R00190, EC 2.4.2.7). Catalysed by adenine phosphoribosyltransferase: C1N55_12820.
3',5'-Cyclic AMP <=> AMP. 3',5'-Cyclic AMP + H2O <=> AMP (R00191, EC 3.1.4.17). Catalysed by 3',5'-cyclic-nucleotide phosphodiesterase: C1N55_17510.
dATP <=> dADP. dATP + Pyruvate <=> dADP + Phosphoenolpyruvate (R01138, EC 2.7.1.40). Catalysed by pyruvate kinase: pyk.
dADP <=> dAMP. ATP + dAMP <=> ADP + dADP (R01547, EC 2.7.4.3). Catalysed by adenylate kinase: C1N55_19540.
dAMP <=> Deoxyadenosine. dAMP + H2O <=> Deoxyadenosine + Orthophosphate (R02088, EC 3.1.3.5). Catalysed by 5'-nucleotidase: C1N55_15015.
Deoxyadenosine <=> Adenine. Deoxyadenosine + Orthophosphate <=> Adenine + 2-Deoxy-D-ribose 1-phosphate (R02557, EC 2.4.2.1). Catalysed by purine-nucleoside phosphorylase: C1N55_00290, deoD.
dAMP <=> Deoxyadenosine. ATP + Deoxyadenosine <=> ADP + dAMP (R02089, EC 2.7.1.76). Catalysed by deoxyadenosine/deoxycytidine kinase: C1N55_00125.
Methanesulfonic acid <=> Sulfite. Methanesulfonic acid + Reduced FMN + Oxygen <=> FMN + Sulfite + H2O + Formaldehyde (R10206, EC 1.14.14.34, 1.14.14.5). Catalysed by FMN reductase: C1N55_03680, ssuE (C1N55_15035).
L-Methionine <=> L-Methionine S-oxide. L-Methionine + Thioredoxin disulfide + H2O <=> L-Methionine S-oxide + Thioredoxin (R02025, EC 1.8.4.14). Catalysed by L-methionine (R)-S-oxide reductase: C1N55_14240.
Cob(I)yrinate a,c diamide <=> Adenosyl cobyrinate a,c diamide. Cob(I)yrinate a,c diamide + ATP <=> Adenosyl cobyrinate a,c diamide + Triphosphate (R05220, EC 2.5.1.17). Catalysed by cob(I)alamin adenosyltransferase: C1N55_04115, C1N55_12250.
1-(5'-Phosphoribosyl)-5-amino-4-imidazolecarboxamide <=> 5-Amino-4-imidazolecarboxyamide. 1-(5'-Phosphoribosyl)-5-amino-4-imidazolecarboxamide + Diphosphate <=> 5-Amino-4-imidazolecarboxyamide + 5-Phospho-alpha-D-ribose 1-diphosphate (R04378, EC 2.4.2.7). Catalysed by adenine phosphoribosyltransferase: C1N55_12820.
Inosine <=> Hypoxanthine. Inosine + H2O <=> Hypoxanthine + D-Ribose (R01770, EC 3.2.2.1). Catalysed by purine nucleosidase: C1N55_11155.
Hypoxanthine <=> Adenine. Adenine + H2O <=> Hypoxanthine + Ammonia (R01244, EC 3.5.4.2). Catalysed by adenine deaminase: ade (C1N55_00680), C1N55_17810.
Hypoxanthine <=> Deoxyinosine. Deoxyinosine + Orthophosphate <=> Hypoxanthine + 2-Deoxy-D-ribose 1-phosphate (R02748, EC 2.4.2.1). Catalysed by purine-nucleoside phosphorylase: C1N55_00290, deoD.
IMP <=> Hypoxanthine. IMP + Diphosphate <=> Hypoxanthine + 5-Phospho-alpha-D-ribose 1-diphosphate (R01132, EC 2.4.2.8). Catalysed by hypoxanthine phosphoribosyltransferase: hpt.
IMP <=> GMP. IMP + Ammonia + NADP+ <=> GMP + NADPH + H+ (R01134, EC 1.7.1.7). Catalysed by GMP reductase: guaC (C1N55_11555).
Dimethylallyl diphosphate <=> tRNA containing 6-isopentenyladenosine. Dimethylallyl diphosphate + tRNA adenine <=> Diphosphate + tRNA containing 6-isopentenyladenosine (R01122, EC 2.5.1.75). Catalysed by tRNA dimethylallyltransferase: C1N55_07485.
3-Methyl-2-oxobutanoic acid <=> L-Valine. L-Valine + H2O + NAD+ <=> 3-Methyl-2-oxobutanoic acid + Ammonia + NADH + H+ (R01434, EC 1.4.1.9). Catalysed by leucine dehydrogenase: C1N55_11720.
3-Methyl-2-oxobutanoic acid <=> [Dihydrolipoyllysine-residue (2-methylpropanoyl)transferase] S-(2-methylpropanoyl)dihydrolipoyllysine. 3-Methyl-2-oxobutanoic acid + Enzyme N6-(lipoyl)lysine <=> [Dihydrolipoyllysine-residue (2-methylpropanoyl)transferase] S-(2-methylpropanoyl)dihydrolipoyllysine + CO2 (R01701, EC 1.2.4.4). Catalysed by 2-oxoisovalerate dehydrogenase E1 component subunit alpha: C1N55_11710; 2-oxoisovalerate dehydrogenase E1 component subunit beta: C1N55_11705.
2-Oxobutanoate <=> 2-(alpha-Hydroxypropyl)thiamine diphosphate. 2-Oxobutanoate + Thiamin diphosphate <=> 2-(alpha-Hydroxypropyl)thiamine diphosphate + CO2 (R10996, EC 1.2.4.4). Catalysed by 2-oxoisovalerate dehydrogenase E1 component subunit alpha: C1N55_11710; 2-oxoisovalerate dehydrogenase E1 component subunit beta: C1N55_11705.
2-(alpha-Hydroxypropyl)thiamine diphosphate <=> Enzyme N6-(S-propyldihydrolipoyl)lysine. 2-(alpha-Hydroxypropyl)thiamine diphosphate + Enzyme N6-(lipoyl)lysine <=> Enzyme N6-(S-propyldihydrolipoyl)lysine + Thiamin diphosphate (R10997, EC 1.2.4.4). Catalysed by 2-oxoisovalerate dehydrogenase E1 component subunit alpha: C1N55_11710; 2-oxoisovalerate dehydrogenase E1 component subunit beta: C1N55_11705.
(S)-3-Methyl-2-oxopentanoic acid <=> L-Isoleucine. L-Isoleucine + NAD+ + H2O <=> (S)-3-Methyl-2-oxopentanoic acid + Ammonia + NADH + H+ (R02196, EC 1.4.1.9). Catalysed by leucine dehydrogenase: C1N55_11720.
(S)-3-Methyl-2-oxopentanoic acid <=> [Dihydrolipoyllysine-residue (2-methylpropanoyl)transferase] S-(2-methylbutanoyl)dihydrolipoyllysine. (S)-3-Methyl-2-oxopentanoic acid + Enzyme N6-(lipoyl)lysine <=> [Dihydrolipoyllysine-residue (2-methylpropanoyl)transferase] S-(2-methylbutanoyl)dihydrolipoyllysine + CO2 (R04225, EC 1.2.4.4). Catalysed by 2-oxoisovalerate dehydrogenase E1 component subunit alpha: C1N55_11710; 2-oxoisovalerate dehydrogenase E1 component subunit beta: C1N55_11705.
(S)-2-Methylbutanoyl-CoA <=> [Dihydrolipoyllysine-residue (2-methylpropanoyl)transferase] S-(2-methylbutanoyl)dihydrolipoyllysine. (S)-2-Methylbutanoyl-CoA + Enzyme N6-(dihydrolipoyl)lysine <=> CoA + [Dihydrolipoyllysine-residue (2-methylpropanoyl)transferase] S-(2-methylbutanoyl)dihydrolipoyllysine (R03174, EC 2.3.1.168). Catalysed by 2-oxoisovalerate dehydrogenase E2 component (dihydrolipoyl transacylase): C1N55_11700.
D-Fructose <=> D-Fructose 6-phosphate. ATP + D-Fructose <=> ADP + D-Fructose 6-phosphate (R00760, EC 2.7.1.4). Catalysed by fructokinase: C1N55_00715, C1N55_00920.
D-Fructose 1-phosphate <=> Glycerone phosphate. D-Fructose 1-phosphate <=> Glycerone phosphate + D-Glyceraldehyde (R02568, EC 4.1.2.13). Catalysed by fructose-bisphosphate aldolase, class II: fba.
CTP <=> CMP. CTP + H2O <=> CMP + Diphosphate (R00515, EC 3.6.1.-). Catalysed by nucleoside triphosphate pyrophosphatase: maf (C1N55_12970).
CMP <=> Cytidine. CMP + H2O <=> Cytidine + Orthophosphate (R00511, EC 3.1.3.5). Catalysed by 5'-nucleotidase: C1N55_15015.
Cytidine <=> Uridine. Cytidine + H2O <=> Uridine + Ammonia (R01878, EC 3.5.4.5). Catalysed by cytidine deaminase: C1N55_12390.
Uracil <=> Pseudouridine 5'-phosphate. Uracil + D-Ribose 5-phosphate <=> Pseudouridine 5'-phosphate + H2O (R01055, EC 4.2.1.70). Catalysed by pseudouridylate synthase: C1N55_17280.
Cytidine <=> Cytosine. Cytidine + Orthophosphate <=> Cytosine + alpha-D-Ribose 1-phosphate (R02296, EC 2.4.2.2). Catalysed by pyrimidine-nucleoside phosphorylase: deoA.
CMP <=> Cytidine. ATP + Cytidine <=> ADP + CMP (R00513, EC 2.7.1.48). Catalysed by uridine kinase: C1N55_12625.
CMP <=> Cytidine. UTP + Cytidine <=> UDP + CMP (R00516). Catalysed by uridine kinase: C1N55_12625.
CMP <=> Cytidine. GTP + Cytidine <=> GDP + CMP (R00517, EC 2.7.1.48). Catalysed by uridine kinase: C1N55_12625.
CMP <=> Cytidine. dATP + Cytidine <=> dADP + CMP (R01548). Catalysed by uridine kinase: C1N55_12625.
CMP <=> Cytidine. dGTP + Cytidine <=> dGDP + CMP (R02091). Catalysed by uridine kinase: C1N55_12625.
CMP <=> Cytidine. dCTP + Cytidine <=> dCDP + CMP (R02371). Catalysed by uridine kinase: C1N55_12625.
CMP <=> Cytidine. dUTP + Cytidine <=> dUDP + CMP (R02372). Catalysed by uridine kinase: C1N55_12625.
CDP <=> CMP. ATP + CMP <=> ADP + CDP (R00512, EC 2.7.4.25). Catalysed by CMP/dCMP kinase: C1N55_08195.
dUDP <=> dUMP. ATP + dUMP <=> ADP + dUDP (R02098, EC 2.7.4.9). Catalysed by dTMP kinase: C1N55_00300.
dUMP <=> dCMP. dCMP + H2O <=> dUMP + Ammonia (R01663, EC 3.5.4.12). Catalysed by dCMP deaminase: C1N55_12545.
D-Lysine <=> 6-Amino-2-oxohexanoate. D-Lysine + 2-Oxo acid <=> 6-Amino-2-oxohexanoate + D-Amino acid (R02851, EC 2.6.1.21). Catalysed by D-alanine transaminase: dat.
Cadaverine <=> 5-Aminopentanal. Cadaverine + H2O + Oxygen <=> 5-Aminopentanal + Ammonia + Hydrogen peroxide (R06740, EC 1.4.3.21). Catalysed by primary-amine oxidase: tynA (C1N55_03385).
D-Serine <=> Pyruvate. D-Serine <=> Pyruvate + Ammonia (R00221, EC 4.3.1.18). Catalysed by D-serine dehydratase: C1N55_08590.
L-Serine <=> Dehydroalanine. L-Serine <=> Dehydroalanine + H2O (R00590, EC 4.3.1.17). Catalysed by L-serine dehydratase: sdaAB, sdaAA.
L-Serine <=> 5,10-Methylenetetrahydromethanopterin. L-Serine + 5,6,7,8-Tetrahydromethanopterin <=> 5,10-Methylenetetrahydromethanopterin + Glycine + H2O (R09099, EC 2.1.2.1). Catalysed by glycine hydroxymethyltransferase: C1N55_04260.
Uroporphyrinogen I <=> Coproporphyrinogen I. Uroporphyrinogen I <=> Coproporphyrinogen I + 4 CO2 (R04972, EC 4.1.1.37). Catalysed by uroporphyrinogen decarboxylase: C1N55_16475.
Heme <=> Heme O. Heme + H2O + trans,trans-Farnesyl diphosphate <=> Heme O + Diphosphate (R07411, EC 2.5.1.141). Catalysed by heme o synthase: C1N55_03625.
Heme O <=> Heme A. Heme O + H2O + 2 Acceptor <=> Heme A + 2 Reduced acceptor (R07412, EC 1.17.99.9). Catalysed by heme a synthase: C1N55_05610.
Hydroxyproline <=> L-1-Pyrroline-3-hydroxy-5-carboxylate. Hydroxyproline + NAD+ <=> L-1-Pyrroline-3-hydroxy-5-carboxylate + NADH + H+ (R03291, EC 1.5.1.2). Catalysed by pyrroline-5-carboxylate reductase: proC.
Hydroxyproline <=> L-1-Pyrroline-3-hydroxy-5-carboxylate. Hydroxyproline + NADP+ <=> L-1-Pyrroline-3-hydroxy-5-carboxylate + NADPH + H+ (R03293, EC 1.5.1.2). Catalysed by pyrroline-5-carboxylate reductase: proC.
alpha-D-Ribose 1-phosphate <=> D-Ribose 5-phosphate (R01057, EC 5.4.2.2, 5.4.2.7). Catalysed by phosphoglucomutase: C1N55_06765; phosphopentomutase: deoB (C1N55_07775).
UMP <=> UTP. UTP + H2O <=> UMP + Diphosphate (R00662, EC 3.6.1.-). Catalysed by nucleoside triphosphate pyrophosphatase: maf.
UMP <=> Uridine. UMP + H2O <=> Uridine + Orthophosphate (R00963, EC 3.1.3.5). Catalysed by 5'-nucleotidase: C1N55_15015.
UMP <=> Uracil. UMP + Diphosphate <=> Uracil + 5-Phospho-alpha-D-ribose 1-diphosphate (R00966, EC 2.4.2.9). Catalysed by uracil phosphoribosyltransferase: C1N55_04265; pyrimidine operon attenuation protein / uracil phosphoribosyltransferase: C1N55_05890.
UMP <=> Uridine. UTP + Uridine <=> UDP + UMP (R00967). Catalysed by uridine kinase: C1N55_12625.
UMP <=> Uridine. GTP + Uridine <=> GDP + UMP (R00968, EC 2.7.1.48). Catalysed by uridine kinase: C1N55_12625.
UMP <=> Uridine. ITP + Uridine <=> IDP + UMP (R00970). Catalysed by uridine kinase: C1N55_12625.
UMP <=> Uridine. dGTP + Uridine <=> dGDP + UMP (R01880). Catalysed by uridine kinase: C1N55_12625.
UMP <=> Uridine. dTTP + Uridine <=> dTDP + UMP (R02097). Catalysed by uridine kinase: C1N55_12625.
UMP <=> Uridine. dCTP + Uridine <=> dCDP + UMP (R02327). Catalysed by uridine kinase: C1N55_12625.
UMP <=> Uridine. dUTP + Uridine <=> dUDP + UMP (R02332). Catalysed by uridine kinase: C1N55_12625.
Thiamin diphosphate <=> Thiamin monophosphate. Thiamin diphosphate + H2O <=> Thiamin monophosphate + Orthophosphate (R00615, EC 3.6.1.-). Catalysed by ribosome biogenesis GTPase / thiamine phosphate phosphatase: rsgA.
Thiamin diphosphate <=> Thiamin triphosphate. Thiamin diphosphate + ADP <=> Thiamin triphosphate + AMP (R11319, EC 2.7.4.3). Catalysed by adenylate kinase: C1N55_19540.
Inositol 1-phosphate <=> myo-Inositol. Inositol 1-phosphate + H2O <=> myo-Inositol + Orthophosphate (R01185, EC 3.1.3.25). Catalysed by myo-inositol-1(or 4)-monophosphatase: C1N55_05550.
Links Menaquinol and Menaquinone. 2 Menaquinol + Oxygen + n H+ <=> 2 Menaquinone + 2 H2O + n H+ (R09492, EC 7.1.1.5). Catalysed by cytochrome aa3-600 menaquinol oxidase subunit II: qoxA (C1N55_11125); cytochrome aa3-600 menaquinol oxidase subunit I: qoxB (C1N55_11130); cytochrome aa3-600 menaquinol oxidase subunit III: qoxC (C1N55_11135); cytochrome aa3-600 menaquinol oxidase subunit IV: qoxD (C1N55_11140).
Menaquinone <=> Menaquinol. Menaquinone + H+ + NADH <=> Menaquinol + NAD+ (R02964, EC 1.6.5.2). Catalysed by NAD(P)H dehydrogenase (quinone): C1N55_07165.
2-Polyprenyl-6-methoxy-1,4-benzoquinone <=> 2-Polyprenyl-3-methyl-6-methoxy-1,4-benzoquinone. 2-Polyprenyl-6-methoxy-1,4-benzoquinone + S-Adenosyl-L-methionine <=> 2-Polyprenyl-3-methyl-6-methoxy-1,4-benzoquinone + S-Adenosyl-L-homocysteine (R08774). Catalysed by demethylmenaquinone methyltransferase / 2-methoxy-6-polyprenyl-1,4-benzoquinol methylase: C1N55_08250.
Carboxynorspermidine <=> Norspermidine. Carboxynorspermidine <=> Norspermidine + CO2 (R09082, EC 4.1.1.96). Catalysed by carboxynorspermidine decarboxylase: nspC (C1N55_17235).
meso-2,6-Diaminoheptanedioate <=> UDP-N-acetylmuramoyl-L-alanyl-gamma-D-glutamyl-meso-2,6-diaminopimelate. ATP + UDP-N-acetylmuramoyl-L-alanyl-D-glutamate + meso-2,6-Diaminoheptanedioate <=> ADP + Orthophosphate + UDP-N-acetylmuramoyl-L-alanyl-gamma-D-glutamyl-meso-2,6-diaminopimelate (R02788, EC 6.3.2.13). Catalysed by UDP-N-acetylmuramoyl-L-alanyl-D-glutamate--2,6-diaminopimelate ligase: C1N55_05655.
UDP-N-acetylmuramoyl-L-alanyl-gamma-D-glutamyl-meso-2,6-diaminopimelate <=> UDP-N-acetylmuramoyl-L-alanyl-D-glutamyl-6-carboxy-L-lysyl-D-alanyl-D-alanine. ATP + UDP-N-acetylmuramoyl-L-alanyl-gamma-D-glutamyl-meso-2,6-diaminopimelate + D-Alanyl-D-alanine <=> ADP + Orthophosphate + UDP-N-acetylmuramoyl-L-alanyl-D-glutamyl-6-carboxy-L-lysyl-D-alanyl-D-alanine (R04617, EC 6.3.2.10). Catalysed by UDP-N-acetylmuramoyl-tripeptide--D-alanyl-D-alanine ligase: C1N55_18490.
UDP-N-acetylmuramoyl-L-alanyl-D-glutamyl-6-carboxy-L-lysyl-D-alanyl-D-alanine <=> Undecaprenyl-diphospho-N-acetylmuramoyl-L-alanyl-D-glutamyl-meso-2,6-diaminopimeloyl-D-alanyl-D-alanine. UDP-N-acetylmuramoyl-L-alanyl-D-glutamyl-6-carboxy-L-lysyl-D-alanyl-D-alanine + di-trans,poly-cis-Undecaprenyl phosphate <=> UMP + Undecaprenyl-diphospho-N-acetylmuramoyl-L-alanyl-D-glutamyl-meso-2,6-diaminopimeloyl-D-alanyl-D-alanine (R05630, EC 2.7.8.13). Catalysed by phospho-N-acetylmuramoyl-pentapeptide-transferase: C1N55_05775.
Undecaprenyl-diphospho-N-acetylmuramoyl-L-alanyl-D-glutamyl-meso-2,6-diaminopimeloyl-D-alanyl-D-alanine <=> Undecaprenyl-diphospho-N-acetylmuramoyl-(N-acetylglucosamine)-L-alanyl-D-glutamyl-meso-2,6-diaminopimeloyl-D-alanyl-D-alanine. Undecaprenyl-diphospho-N-acetylmuramoyl-L-alanyl-D-glutamyl-meso-2,6-diaminopimeloyl-D-alanyl-D-alanine + UDP-N-acetyl-alpha-D-glucosamine <=> Undecaprenyl-diphospho-N-acetylmuramoyl-(N-acetylglucosamine)-L-alanyl-D-glutamyl-meso-2,6-diaminopimeloyl-D-alanyl-D-alanine + UDP (R05032, EC 2.4.1.227). Catalysed by UDP-N-acetylglucosamine--N-acetylmuramyl-(pentapeptide) pyrophosphoryl-undecaprenol N-acetylglucosamine transferase: C1N55_09565.
D-Glucuronolactone <=> D-Glucarate. D-Glucuronolactone + NAD+ + 2 H2O <=> D-Glucarate + NADH + H+ (R02957, EC 1.2.1.3). Catalysed by aldehyde dehydrogenase (NAD+): C1N55_05255.
D-Glucarate <=> 5-Dehydro-4-deoxy-D-glucarate. D-Glucarate <=> 5-Dehydro-4-deoxy-D-glucarate + H2O (R02752, EC 4.2.1.40). Catalysed by glucarate dehydratase: gudD (C1N55_09145).
5-Dehydro-4-deoxy-D-glucarate <=> 2,5-Dioxopentanoate. 5-Dehydro-4-deoxy-D-glucarate <=> 2,5-Dioxopentanoate + H2O + CO2 (R02279, EC 4.2.1.41). Catalysed by 5-dehydro-4-deoxyglucarate dehydratase: kdgD (C1N55_09130).
2,5-Dioxopentanoate <=> 2-Oxoglutarate. 2,5-Dioxopentanoate + NAD+ + H2O <=> 2-Oxoglutarate + NADH + H+ (R11768, EC 1.2.1.-). Catalysed by alpha-ketoglutaric semialdehyde dehydrogenase: C1N55_01575, C1N55_09135, C1N55_15815, C1N55_15900.
D-Glucarate <=> 2-Dehydro-3-deoxy-D-glucarate. D-Glucarate <=> 2-Dehydro-3-deoxy-D-glucarate + H2O (R08056, EC 4.2.1.40). Catalysed by glucarate dehydratase: gudD.
O-Succinyl-L-homoserine <=> 2-Oxobutanoate. O-Succinyl-L-homoserine + H2O <=> 2-Oxobutanoate + Succinate + Ammonia (R00999, EC 2.5.1.48). Catalysed by cystathionine gamma-synthase: C1N55_10750.
O-Succinyl-L-homoserine <=> L-Homocysteine. O-Succinyl-L-homoserine + Hydrogen sulfide <=> L-Homocysteine + Succinate (R01288, EC 2.5.1.48). Catalysed by cystathionine gamma-synthase: C1N55_10750.
Indole-3-acetaldehyde <=> Indole-3-acetate. Indole-3-acetaldehyde + NAD+ + H2O <=> Indole-3-acetate + NADH + H+ (R02678, EC 1.2.1.3). Catalysed by aldehyde dehydrogenase (NAD+): C1N55_05255.
(Indol-3-yl)acetamide <=> Indole-3-acetate. (Indol-3-yl)acetamide + H2O <=> Indole-3-acetate + Ammonia (R03096, EC 3.5.1.4). Catalysed by amidase: C1N55_01820.
3-Oxoadipyl-CoA <=> 3-Oxoadipate. Succinyl-CoA + 3-Oxoadipate <=> Succinate + 3-Oxoadipyl-CoA (R02990, EC 2.8.3.6). Catalysed by 3-oxoadipate CoA-transferase, alpha subunit: C1N55_08000; 3-oxoadipate CoA-transferase, beta subunit: C1N55_08005.
3-Hydroxyanthranilate <=> Cinnavalininate. 2 3-Hydroxyanthranilate + 4 Oxygen <=> Cinnavalininate + 2 Superoxide + 2 Hydrogen peroxide + 2 H+ (R02670, EC 1.11.1.6). Catalysed by catalase: C1N55_00875, C1N55_15615, C1N55_17445, C1N55_20200.
Nicotinate D-ribonucleotide <=> Nicotinate. Nicotinate D-ribonucleotide + Diphosphate + ADP + Orthophosphate <=> Nicotinate + 5-Phospho-alpha-D-ribose 1-diphosphate + ATP + H2O + H+ (R01724, EC 6.3.4.21). Catalysed by nicotinate phosphoribosyltransferase: C1N55_18060.
Nicotinate D-ribonucleotide <=> Nicotinate D-ribonucleoside. Nicotinate D-ribonucleotide + H2O <=> Nicotinate D-ribonucleoside + Orthophosphate (R03346, EC 3.1.3.5). Catalysed by 5'-nucleotidase: C1N55_15015.
Nicotinate D-ribonucleoside <=> Nicotinate. Nicotinate D-ribonucleoside + Orthophosphate <=> Nicotinate + alpha-D-Ribose 1-phosphate + H+ (R02295, EC 2.4.2.1). Catalysed by purine-nucleoside phosphorylase: C1N55_00290, deoD.
NAD+ <=> NADP+. ATP + NAD+ <=> ADP + NADP+ (R00104, EC 2.7.1.23). Catalysed by NAD+ kinase: C1N55_05170.
dGDP <=> dGTP. dGTP + Pyruvate <=> dGDP + Phosphoenolpyruvate (R01858, EC 2.7.1.40). Catalysed by pyruvate kinase: pyk.
dGDP <=> dGMP. ATP + dGMP <=> ADP + dGDP (R02090, EC 2.7.4.8). Catalysed by guanylate kinase: C1N55_05955.
dCDP <=> dCMP. ATP + dCMP <=> ADP + dCDP (R01665, EC 2.7.4.25). Catalysed by CMP/dCMP kinase: C1N55_08195.
4-Methyl-2-oxopentanoate <=> L-Leucine. L-Leucine + H2O + NAD+ <=> 4-Methyl-2-oxopentanoate + Ammonia + NADH + H+ (R01088, EC 1.4.1.9). Catalysed by leucine dehydrogenase: C1N55_11720.
Links Enzyme N6-(lipoyl)lysine + 4-Methyl-2-oxopentanoate and [Dihydrolipoyllysine-residue (2-methylpropanoyl)transferase] S-(3-methylbutanoyl)dihydrolipoyllysine. 4-Methyl-2-oxopentanoate + Enzyme N6-(lipoyl)lysine <=> [Dihydrolipoyllysine-residue (2-methylpropanoyl)transferase] S-(3-methylbutanoyl)dihydrolipoyllysine + CO2 (R01702, EC 1.2.4.4). Catalysed by 2-oxoisovalerate dehydrogenase E1 component subunit alpha: C1N55_11710; 2-oxoisovalerate dehydrogenase E1 component subunit beta: C1N55_11705.
L-Alanine <=> Pyruvate. L-Alanine + NAD+ + H2O <=> Pyruvate + Ammonia + NADH + H+ (R00396, EC 1.4.1.1). Catalysed by alanine dehydrogenase: ald (C1N55_14170).
L-Alanine <=> D-Alanine (R00401, EC 5.1.1.1). Catalysed by alanine racemase: alr (C1N55_18455).
2,3-Dihydroxytoluene <=> 2-Hydroxy-6-keto-2,4-heptadienoate. 2,3-Dihydroxytoluene + Oxygen <=> 2-Hydroxy-6-keto-2,4-heptadienoate (R04089, EC 1.13.11.2). Catalysed by catechol 2,3-dioxygenase: C1N55_08145; catechol 2,3-dioxygenase: C1N55_16720.
N(omega)-Hydroxyarginine <=> Nitric oxide. 2 N(omega)-Hydroxyarginine + Reduced flavodoxin + 2 Oxygen <=> 2 L-Citrulline + 2 Nitric oxide + Oxidized flavodoxin + 2 H2O (R11713, EC 1.14.14.47). Catalysed by nitric-oxide synthase, bacterial: C1N55_00885.
4-Guanidinobutanamide <=> 4-Guanidinobutanoate. 4-Guanidinobutanamide + H2O <=> 4-Guanidinobutanoate + Ammonia (R03180, EC 3.5.1.4). Catalysed by amidase: C1N55_01820.
D-Arginine <=> 5-Guanidino-2-oxopentanoate. D-Arginine + 2-Oxo acid <=> 5-Guanidino-2-oxopentanoate + D-Amino acid (R02924, EC 2.6.1.21). Catalysed by D-alanine transaminase: dat.
L-Arginine <=> N(omega)-Hydroxyarginine. 2 L-Arginine + 2 Reduced flavodoxin + 2 Oxygen <=> 2 N(omega)-Hydroxyarginine + 2 Oxidized flavodoxin + 2 H2O (R11712, EC 1.14.14.47). Catalysed by nitric-oxide synthase, bacterial: C1N55_00885.
L-Citrulline <=> L-Arginine. 2 L-Arginine + 3 Reduced flavodoxin + 4 Oxygen <=> 2 L-Citrulline + 2 Nitric oxide + 3 Oxidized flavodoxin + 4 H2O (R11711, EC 1.14.14.47). Catalysed by nitric-oxide synthase, bacterial: C1N55_00885.
Indole <=> L-Tryptophan. L-Serine + Indole <=> L-Tryptophan + H2O (R00674, EC 4.2.1.20). Catalysed by tryptophan synthase alpha chain: C1N55_03915; tryptophan synthase beta chain: trpB.
Pyridoxamine phosphate <=> Pyridoxamine. ATP + Pyridoxamine <=> ADP + Pyridoxamine phosphate (R02493, EC 2.7.1.35). Catalysed by pyridoxine kinase: thiD.
D-Gluconic acid <=> D-Glucono-1,5-lactone. D-Glucono-1,5-lactone + H2O <=> D-Gluconic acid (R01519, EC 3.1.1.17). Catalysed by gluconolactonase: C1N55_02070.
2-Dehydro-3-deoxy-D-gluconate <=> (4S)-4,6-Dihydroxy-2,5-dioxohexanoate. 2-Dehydro-3-deoxy-D-gluconate + NAD+ <=> (4S)-4,6-Dihydroxy-2,5-dioxohexanoate + NADH + H+ (R01542, EC 1.1.1.127). Catalysed by 2-dehydro-3-deoxy-D-gluconate 5-dehydrogenase: C1N55_15725.
O-Phospho-L-serine <=> L-Cysteine. O-Phospho-L-serine + Hydrogen sulfide <=> L-Cysteine + Orthophosphate (R07274, EC 2.5.1.47). Catalysed by cysteine synthase: cysK.
3-Hydroxy-9,10-secoandrosta-1,3,5(10)-triene-9,17-dione <=> 3,4-Dihydroxy-9,10-secoandrosta-1,3,5(10)-triene-9,17-dione. 3-Hydroxy-9,10-secoandrosta-1,3,5(10)-triene-9,17-dione + Reduced FMN + Oxygen <=> 3,4-Dihydroxy-9,10-secoandrosta-1,3,5(10)-triene-9,17-dione + FMN + H2O (R09819, EC 1.14.14.12). Catalysed by 3-hydroxy-9,10-secoandrosta-1,3,5(10)-triene-9,17-dione monooxygenase: C1N55_08050, C1N55_08140.
Thymine <=> Thymidine. Thymidine + Orthophosphate <=> Thymine + 2-Deoxy-D-ribose 1-phosphate (R01570, EC 2.4.2.2). Catalysed by pyrimidine-nucleoside phosphorylase: deoA.
Thymidine <=> dTMP. ATP + Thymidine <=> ADP + dTMP (R01567, EC 2.7.1.21). Catalysed by thymidine kinase: C1N55_04210.
dTTP <=> dTMP. dTTP + H2O <=> dTMP + Diphosphate (R11323, EC 3.6.1.-). Catalysed by nucleoside triphosphate pyrophosphatase: maf.
Thymidine <=> dTMP. dTMP + H2O <=> Thymidine + Orthophosphate (R01569, EC 3.1.3.5). Catalysed by 5'-nucleotidase: C1N55_15015.
3-Hydroxypimeloyl-CoA <=> 3-Oxopimeloyl-CoA. 3-Hydroxypimeloyl-CoA + NAD+ <=> 3-Oxopimeloyl-CoA + NADH + H+ (R05305, EC 1.1.1.35). Catalysed by 3-hydroxyacyl-CoA dehydrogenase: C1N55_15210.
3-Oxopimeloyl-CoA <=> Glutaryl-CoA. 3-Oxopimeloyl-CoA + CoA <=> Glutaryl-CoA + Acetyl-CoA (R05586, EC 2.3.1.16). Catalysed by acetyl-CoA acyltransferase: C1N55_11310, C1N55_15205.
Biotin <=> Biotinyl-5'-AMP. ATP + Biotin <=> Diphosphate + Biotinyl-5'-AMP (R01074, EC 6.3.4.15). Catalysed by BirA family transcriptional regulator, biotin operon repressor / biotin---[acetyl-CoA-carboxylase] ligase: C1N55_08375.
Biotinyl-5'-AMP <=> Holo-[carboxylase]. Biotinyl-5'-AMP + Apo-[carboxylase] <=> AMP + Holo-[carboxylase] (R05145, EC 6.3.4.15). Catalysed by BirA family transcriptional regulator, biotin operon repressor / biotin---[acetyl-CoA-carboxylase] ligase: C1N55_08375.
Allantoate <=> (S)-Ureidoglycine. Allantoate + H2O <=> (S)-Ureidoglycine + Ammonia + CO2 (R02423, EC 3.5.3.9). Catalysed by allantoate deiminase: C1N55_01870.
HCO3- <=> CO2. HCO3- + H+ <=> CO2 + H2O (R10092, EC 4.2.1.1). Catalysed by carbonic anhydrase: C1N55_17300; carbonic anhydrase: C1N55_11245.
(S)-Ureidoglycine <=> Glycine. (S)-Ureidoglycine + Glyoxylate <=> Glycine + Oxalureate (R10908, EC 2.6.1.112). Catalysed by (S)-ureidoglycine---glyoxylate transaminase: C1N55_01875.
Starch <=> Dextrin. Starch <=> Dextrin + Maltose (R02112, EC 3.2.1.133). Catalysed by cyclomaltodextrinase / maltogenic alpha-amylase / neopullulanase: C1N55_05030.
Cyclomaltodextrin <=> Maltodextrin. Cyclomaltodextrin + H2O <=> Maltodextrin (R03122, EC 3.2.1.54). Catalysed by cyclomaltodextrinase / maltogenic alpha-amylase / neopullulanase: C1N55_05030.
Maltodextrin <=> Maltose. Maltodextrin + H2O <=> Maltose (R11262, EC 3.2.1.133). Catalysed by cyclomaltodextrinase / maltogenic alpha-amylase / neopullulanase: C1N55_05030.
Tetrahydrobiopterin <=> 7,8-Dihydrobiopterin. Tetrahydrobiopterin + NADP+ <=> 7,8-Dihydrobiopterin + NADPH + H+ (R11765, EC 1.5.1.3). Catalysed by dihydrofolate reductase: C1N55_09410.
Tyramine <=> 4-Hydroxyphenylacetaldehyde. Tyramine + H2O + Oxygen <=> 4-Hydroxyphenylacetaldehyde + Ammonia + Hydrogen peroxide (R02382, EC 1.4.3.21). Catalysed by primary-amine oxidase: tynA.
L-2,4-Diaminobutanoate <=> 1,3-Diaminopropane. L-2,4-Diaminobutanoate <=> 1,3-Diaminopropane + CO2 (R07650, EC 4.1.1.86). Catalysed by L-2,4-diaminobutyrate decarboxylase: C1N55_17665, C1N55_18215.
1,3-Diaminopropane <=> 3-Aminopropanal. 1,3-Diaminopropane + Oxygen + H2O <=> 3-Aminopropanal + Ammonia + Hydrogen peroxide (R03139, EC 1.4.3.21). Catalysed by primary-amine oxidase: tynA.
Reduced FMN <=> FMN. Reduced FMN + NADP+ <=> FMN + NADPH + H+ (R05706, EC 1.5.1.38). Catalysed by FMN reductase: C1N55_03680, ssuE; FMN reductase (NADPH): C1N55_01475.
S-(Hydroxymethyl)glutathione <=> S-Formylglutathione. S-(Hydroxymethyl)glutathione + NAD+ <=> S-Formylglutathione + NADH + H+ (R06983, EC 1.1.1.284). Catalysed by S-(hydroxymethyl)glutathione dehydrogenase / alcohol dehydrogenase: C1N55_05080.
Molybdoenzyme molybdenum cofactor <=> Cytidylyl molybdenum cofactor. Molybdoenzyme molybdenum cofactor + CTP <=> Cytidylyl molybdenum cofactor + Diphosphate (R11582, EC 2.7.7.76). Catalysed by molybdenum cofactor cytidylyltransferase: C1N55_09305.
Dopamine <=> 3,4-Dihydroxyphenylacetaldehyde. Dopamine + H2O + Oxygen <=> 3,4-Dihydroxyphenylacetaldehyde + Ammonia + Hydrogen peroxide (R04300, EC 1.4.3.21). Catalysed by primary-amine oxidase: tynA.
5-Oxoproline <=> L-Glutamate. ATP + 5-Oxoproline + 2 H2O <=> ADP + Orthophosphate + L-Glutamate (R00251, EC 3.5.2.9). Catalysed by 5-oxoprolinase (ATP-hydrolysing) subunit A: C1N55_11740.
Propanoate <=> Propanoyl-CoA. ATP + Propanoate + CoA <=> AMP + Diphosphate + Propanoyl-CoA (R00925, EC 6.2.1.1). Catalysed by acetyl-CoA synthetase: C1N55_14200, C1N55_14285.
D-Tagatose 6-phosphate <=> D-Tagatose 1,6-bisphosphate. D-Tagatose 6-phosphate + ATP <=> D-Tagatose 1,6-bisphosphate + ADP (R03236, EC 2.7.1.11). Catalysed by 6-phosphofructokinase 1: pfkA.
D-Tagatose 6-phosphate <=> D-Tagatose 1,6-bisphosphate. CTP + D-Tagatose 6-phosphate <=> CDP + D-Tagatose 1,6-bisphosphate (R03237, EC 2.7.1.11). Catalysed by 6-phosphofructokinase 1: pfkA.
D-Tagatose 6-phosphate <=> D-Tagatose 1,6-bisphosphate. UTP + D-Tagatose 6-phosphate <=> UDP + D-Tagatose 1,6-bisphosphate (R03238, EC 2.7.1.11). Catalysed by 6-phosphofructokinase 1: pfkA.
D-Tagatose 6-phosphate <=> D-Tagatose 1,6-bisphosphate. ITP + D-Tagatose 6-phosphate <=> IDP + D-Tagatose 1,6-bisphosphate (R03239, EC 2.7.1.11). Catalysed by 6-phosphofructokinase 1: pfkA.
myo-Inositol 4-phosphate <=> myo-Inositol. myo-Inositol 4-phosphate + H2O <=> myo-Inositol + Orthophosphate (R01186, EC 3.1.3.25). Catalysed by myo-inositol-1(or 4)-monophosphatase: C1N55_05550.
4-Aminobutyraldehyde <=> 4-Aminobutanoate. 4-Aminobutyraldehyde + NADP+ + H2O <=> 4-Aminobutanoate + NADPH + H+ (R01986, EC 1.2.1.3). Catalysed by aldehyde dehydrogenase (NAD+): C1N55_05255.
4-Aminobutyraldehyde <=> 4-Aminobutanoate. 4-Aminobutyraldehyde + NAD+ + H2O <=> 4-Aminobutanoate + NADH + H+ (R02549, EC 1.2.1.3). Catalysed by aldehyde dehydrogenase (NAD+): C1N55_05255.
N-Methylputrescine <=> 1-Methylpyrrolinium. N-Methylputrescine + Oxygen + H+ <=> 1-Methylpyrrolinium + Hydrogen peroxide + Ammonia (R04027, EC 1.4.3.21). Catalysed by primary-amine oxidase: tynA.
Carboxyspermidine <=> Spermidine. Carboxyspermidine <=> Spermidine + CO2 (R09081, EC 4.1.1.96). Catalysed by carboxynorspermidine decarboxylase: nspC.
Agmatine <=> N1-[(S)-3-amino-3-carboxypropyl]agmatine. N1-[(S)-3-amino-3-carboxypropyl]agmatine + NADP+ + H2O <=> Agmatine + L-Aspartate 4-semialdehyde + NADPH + H+ (R13291, EC 1.5.1.55). Catalysed by carboxyaminopropylagmatine dehydrogenase: C1N55_17230.
N1-[(S)-3-amino-3-carboxypropyl]agmatine <=> N1-(3-Aminopropyl)agmatine. N1-[(S)-3-amino-3-carboxypropyl]agmatine <=> N1-(3-Aminopropyl)agmatine + CO2 (R13284, EC 4.1.1.127). Catalysed by carboxyaminopropylagmatine decarboxylase: nspC.

This pathway is Metabolic pathways - Lysinibacillus sp. SGAir0095.
KEGG pathway lyg01100
